# Triacylglycerol Metabolism TG(14:0/14:0/15:1(9Z)) (SMP0006782, PW007640)

Organism: Saccharomyces cerevisiae
Category: Metabolite Pathway / Metabolic

## Description
A triglyceride (TG, triacylglycerol, TAG, or triacylglyceride) is an ester derived from glycerol and three fatty acids. The biosynthesis of triacylglycerol is localized to the endoplasmic reticulum membrane and starts with glycerol 3-phosphate reacting with acyl-CoA through a glycerol-3-phosphate O-acyltransferase resulting in the release of lysophosphatidic acid (LPA). This, in turn, reacts with an acyl-CoA through a lipase complex resulting in the release of CoA and phosphatidic acid. Phosphatidic acid reacts with water through a phosphatidic acid phosphohydrolase 1 resulting in the release of a phosphate and a diacylglycerol. This reaction can be reversed through a CTP-dependent diacylglycerol kinase. The diacylglycerol reacts in the endoplasmic reticulum with an acyl-CoA through a diacylglycerol O-acyltransferase resulting in the release of coenzyme A and a triacylglycerol. Triacylglycerol metabolism begins with a reaction with water through lipase resulting in the release of a fatty acid, hydrogen ion, and a diacylglycerol. Diacylglycerol then reacts with a lipase 3 resulting in the release of a fatty acid and a monoacylglycerol. Monoacylglycerol reacts with monoglyceride lipase resulting in the release of a fatty acid in glycerol.

## Proteins
Lipase 3 (TGL3, P40308); Lipase 2 (TGL2, P54857); Lipase 5 (TGL5, Q12043); Lipase 4 (TGL4, P36165); Diacylglycerol O-acyltransferase 1 (DGA1, Q08650); Sterol esterase TGL1 (TGL1, P34163); Monoglyceride lipase (YJU3, P28321); Glycerol-3-phosphate O-acyltransferase 2 (GPT2, P36148); Glycerol-3-phosphate O-acyltransferase 1 (SCT1, P32784); acyl-CoA:lyso-phospholipid acyltransferase (ALE1, Q08548); Probable 1-acyl-sn-glycerol-3-phosphate acyltransferase (SLC1, P33333); Lysophosphatidic acid:oleoyl-CoA acyltransferase 1 (LOA1, Q06508); glycerol-3-phosphate O-acyltransferase / dihydroxyacetone phosphate acyltransferase (GPT2, P36148); CTP-dependent diacylglycerol kinase 1 (DGK1, Q12382); Phosphatidic acid phosphohydrolase 1 (PAH1, P32567)

## Metabolites
CDP; Coenzyme A; Cytidine triphosphate; DG(14:0/15:1(9Z)/0:0); Fatty Acid; Glycerol; Glycerol 3-phosphate; Hydrogen Ion; LPA(14:0/0:0); MG(14:0/0:0/0:0); PA(14:0/15:1(9Z)); Palmitic acid; Phosphate; TG(14:0/14:0/15:1(9Z)); Water; long-chain fatty acyl-CoA

## Reactions and transport
1. long-chain fatty acyl-CoA + Glycerol 3-phosphate => Coenzyme A + LPA(14:0/0:0); enzyme: Glycerol-3-phosphate O-acyltransferase (GPT2, SCT1); EC 2.3.1.15,2.3.1.42
2. long-chain fatty acyl-CoA + LPA(14:0/0:0) => Coenzyme A + PA(14:0/15:1(9Z)); enzyme: oleoyl-CoA: lysophosphatidate acyltransferase (LOA1, ALE1, TGL4, SLC1, TGL5); EC 2.3.1.23,2.3.1.51
3. Water + PA(14:0/15:1(9Z)) => DG(14:0/15:1(9Z)/0:0) + Phosphate; enzyme: Phosphatidic acid phosphohydrolase 1 (PAH1); EC 3.1.3.4
4. DG(14:0/15:1(9Z)/0:0) + long-chain fatty acyl-CoA => Coenzyme A + TG(14:0/14:0/15:1(9Z)); enzyme: Diacylglycerol O-acyltransferase 1 (DGA1); EC 2.3.1.20,2.3.1.22
5. Water + TG(14:0/14:0/15:1(9Z)) => DG(14:0/15:1(9Z)/0:0) + Hydrogen Ion + Fatty Acid; enzyme: triacylglycerol lipase complex (TGL3, TGL4, TGL5, TGL1, TGL2); EC 3.1.1.13
6. DG(14:0/15:1(9Z)/0:0) + Water => Palmitic acid + Hydrogen Ion + MG(14:0/0:0/0:0); enzyme: Lipase 3 (TGL3); EC 3.1.1.3
7. DG(14:0/15:1(9Z)/0:0) + MG(14:0/0:0/0:0) => TG(14:0/14:0/15:1(9Z))
8. Water + MG(14:0/0:0/0:0) => Glycerol + Palmitic acid + Hydrogen Ion; enzyme: Monoglyceride lipase (YJU3); EC 3.1.1.23
9. DG(14:0/15:1(9Z)/0:0) + Cytidine triphosphate => CDP + PA(14:0/15:1(9Z)) + Hydrogen Ion; enzyme: CTP-dependent diacylglycerol kinase 1 (DGK1); EC 2.7.1.174
10. long-chain fatty acyl-CoA + Glycerol 3-phosphate => Coenzyme A + LPA(14:0/0:0); enzyme: glycerol-3-phosphate O-acyltransferase / dihydroxyacetone phosphate acyltransferase (GPT2); EC 2.3.1.15,2.3.1.42

## References
PMID 10515935, PMID 16916618, PMID 16267052, PMID 22345606, PMID 11544256, PMID 8196765, PMID 24374639, PMID 7608137, PMID 1332308, PMID 9169874, PMID 8972579, PMID 8203164, PMID 8408076, PMID 9169867